Purine and Pyrimidine Biosynthesis in Mobiluncus mulieris ATCC 35243
Subsystem of EMBL GEMs Mobiluncus mulieris ATCC 35243, a genome-scale metabolic model of Mobiluncus mulieris ATCC 35243. It holds 21 reactions and 17 genes.
The model file names no subsystems; reactions are grouped by the subsystem or pathway that their identifiers have in BiGG, VMH, KEGG or MetaCyc, so a group may be only a fragment of its pathway.

reaction | equation | compartment | EC | gene rule | PMID
Adenylosuccinate synthase | L-Aspartate + GTP + IMP -> N6-(1,2-Dicarboxyethyl)-AMP + GDP + 2 H+ + Phosphate | cytosol | 6.3.4.4 | F4555_RS09230 [WP_004013688_1] | -
Adenylsuccinate lyase | N6-(1,2-Dicarboxyethyl)-AMP <-> AMP + Fumarate | cytosol | 4.3.2.2 | WP_004013563.1 | -
Adenylosuccinate lyase | (S)-2-[5-Amino-1-(5-phospho-D-ribosyl)imidazole-4-carboxamido]succinate <-> 5-Amino-1-(5-Phospho-D-ribosyl)imidazole-4-carboxamide + Fumarate | cytosol | 4.3.2.2 | WP_004013563.1 | -
Phosphoribosylaminoimidazolecarboxamide formyltransferase | 10-Formyltetrahydrofolate + 5-Amino-1-(5-Phospho-D-ribosyl)imidazole-4-carboxamide <-> 5-Formamido-1-(5-phospho-D-ribosyl)imidazole-4-carboxamide + 5,6,7,8-Tetrahydrofolate | cytosol | 2.1.2.3 | F4555_RS02440 [WP_004012771_1] | -
IMP cyclohydrolase | H2O + IMP <-> 5-Formamido-1-(5-phospho-D-ribosyl)imidazole-4-carboxamide | cytosol | 3.5.4.10 | F4555_RS02440 [WP_004012771_1] | -
Phosphoribosylglycinamide formyltransferase | 10-Formyltetrahydrofolate + N1-(5-Phospho-D-ribosyl)glycinamide <-> N2-Formyl-N1-(5-phospho-D-ribosyl)glycinamide + H+ + 5,6,7,8-Tetrahydrofolate | cytosol | 2.1.2.2 | WP_004012942.1 | -
Phosphoribosylformylglycinamidine synthase | ATP + N2-Formyl-N1-(5-phospho-D-ribosyl)glycinamide + L-Glutamine + H2O -> ADP + 2-(Formamido)-N1-(5-phospho-D-ribosyl)acetamidine + L-Glutamate + H+ + Phosphate | cytosol | 6.3.5.3 | WP_004013635.1 and WP_004013637.1 | -
Phosphoribosylaminoimidazole synthase | ATP + 2-(Formamido)-N1-(5-phospho-D-ribosyl)acetamidine -> ADP + 5-amino-1-(5-phospho-D-ribosyl)imidazole + 2 H+ + Phosphate | cytosol | 6.3.3.1 | - | -
Aspartate carbamoyltransferase | L-Aspartate + Carbamoyl phosphate -> N-Carbamoyl-L-aspartate + H+ + Phosphate | cytosol | 2.1.3.2 | F4555_RS04405 [WP_004012385_1] | -
Dihydroorotase | (S)-Dihydroorotate + H2O <-> N-Carbamoyl-L-aspartate + H+ | cytosol | 3.5.2.3 | F4555_RS04410 [WP_004012384_1] | -
CTP synthase (glutamine) | ATP + L-Glutamine + H2O + UTP -> ADP + CTP + L-Glutamate + 2 H+ + Phosphate | cytosol | 6.3.4.2 | - | -
Dihydoorotic acid dehydrogenase (quinone8) | (S)-Dihydroorotate + Ubiquinone-8 -> Orotate + Ubiquinol-8 | cytosol | - | WP_004012505.1 | -
Orotate phosphoribosyltransferase | Orotidine 5'-phosphate + Diphosphate <-> Orotate + 5-Phospho-alpha-D-ribose 1-diphosphate | cytosol | 2.4.2.10 | pyrE [WP_004013351_1] | -
Glutamine phosphoribosyldiphosphate amidotransferase | L-Glutamine + H2O + 5-Phospho-alpha-D-ribose 1-diphosphate -> L-Glutamate + Diphosphate + 5-Phospho-beta-D-ribosylamine | cytosol | 2.4.2.14 | WP_004013844.1 | -
Phosphoribosylglycinamide synthase | ATP + Glycine + 5-Phospho-beta-D-ribosylamine <-> ADP + N1-(5-Phospho-D-ribosyl)glycinamide + H+ + Phosphate | cytosol | 6.3.4.13 | WP_004013736.1 | -
GAR transformylase-T | ATP + Formate + N1-(5-Phospho-D-ribosyl)glycinamide -> ADP + N2-Formyl-N1-(5-phospho-D-ribosyl)glycinamide + H+ + Phosphate | cytosol | 2.1.2.- | WP_004012942.1 | -
Dihydroorotic acid (menaquinone-8) | (S)-Dihydroorotate + Menaquinone 8 -> Menaquinol 8 + Orotate | cytosol | - | WP_004012505.1 | -
IMP dehydrogenase | H2O + IMP + NAD+ -> H+ + NADH + Xanthosine 5'-phosphate | cytosol | 1.1.1.205 | relB [WP_004007824_1] or F4555_RS05860 [WP_004012072_1] | -
GMP synthase | ATP + L-Glutamine + H2O + Xanthosine 5'-phosphate -> AMP + L-Glutamate + GMP + 2 H+ + Diphosphate | cytosol | 6.3.5.2 | guaA [WP_004012993_1] | -
Orotidine-5'-phosphate decarboxylase | H+ + Orotidine 5'-phosphate -> CO2 + UMP | cytosol | 4.1.1.23 | WP_004012381.1 | -
Phosphoribosylaminoimidazolesuccinocarboxamide synthase | 5-amino-1-(5-phospho-D-ribosyl)imidazole-4-carboxylate + L-Aspartate + ATP -> (S)-2-[5-Amino-1-(5-phospho-D-ribosyl)imidazole-4-carboxamido]succinate + ADP + H+ + Phosphate | cytosol | 6.3.2.6 | WP_004013633.1 | -